One subsystem of AGORA2 Blautia torques ERR1203943, a genome-scale metabolic model of Blautia torques ERR1203943, version 2.01: 5 reactions and 1 gene.

- Coproporphyrinogen III + 2 H+ + O2 => 2 CO2 + 2 H2O + Protoporphyrinogen IX in the cytosol. Coproporphyrinogen Oxidase (O2 Required) (EC 1.3.3.3), encoded by ERR1203943.contigs.RAST.CDS.1447.
- L-Glutamate 1-semialdehyde <=> 5-Amino-4-oxopentanoate in the cytosol. glutamate-1-semialdehyde aminotransferase (EC 5.4.3.8), no gene assigned.
- 2 5-Amino-4-oxopentanoate => 2 H2O + H+ + Porphobilinogen in the cytosol. Porphobilinogen Synthase (EC 4.2.1.24), no gene assigned.
- H2O + 4 Porphobilinogen => Hydroxymethylbilane + 4 Ammonium in the cytosol. Hydroxymethylbilane Synthase (EC 2.5.1.61, 4.3.1.8), no gene assigned.
- Hydroxymethylbilane => H2O + Uroporphyrinogen III in the cytosol. Uroporphyrinogen-Iii Synthase (EC 4.2.1.75), no gene assigned.

Subsystem: Heme synthesis